AGORA2 Acinetobacter baumannii MDR ZJ06: Lipopolysaccharide biosynthesis
Organism: Acinetobacter baumannii MDR ZJ06
30 reactions and 11 genes.

1. 3-deoxy-D-manno-octulosonic-acid 8-phosphate synthease, reversible, EC 2.5.1.55
   D-Arabinose 5-phosphate + H2O + Phosphoenolpyruvate <-> 3-Deoxy-D-manno-octulosonate 8-phosphate + phosphate  (cytosol)
   Genes: ABZJ_RS10795
   MetaNetX MNXR3176

2. 3-deoxy-manno-octulosonate-8-phosphatase, EC 3.1.3.45
   H2O + 3-Deoxy-D-manno-octulosonate 8-phosphate -> 3-Deoxy-D-manno-2-octulosonate + phosphate  (cytosol)
   Genes: ABZJ_RS06910
   MetaNetX MNXR3175

3. 3-deoxy-manno-octulosonate cytidylyltransferase, EC 2.7.7.38
   CTP + 3-Deoxy-D-manno-2-octulosonate -> CMP-3-deoxy-D-manno-octulosonate + Diphosphate  (cytosol)
   Genes: ABZJ_RS08730
   MetaNetX MNXR69298

4. 3-deoxy-D-manno-octulosonic acid transferase, EC 2.4.99.13
   CMP-3-deoxy-D-manno-octulosonate + KDO-lipid IV(A) <-> CMP + H+ + KDO(2)-lipid IV(A)  (cytosol)
   MetaNetX MNXR3620

5. Endotoxin Synthesis (lauroyl transferase), EC 2.3.1.-
   Dodecanoyl-ACP (n-C12:0ACP) + KDO(2)-lipid IV(A) -> acyl carrier protein + KDO(2)-lipid IV(A) with laurate  (cytosol)
   Genes: ABZJ_RS14945 or ABZJ_RS02455 or ABZJ_RS07000
   MetaNetX MNXR37169

6. Endotoxin Synthesis (myristoyl transferase), EC 2.3.1.-
   KDO(2)-lipid IV(A) with laurate + Myristoyl-ACP (n-C14:0ACP) -> acyl carrier protein + KDO(2)-lipid (A)  (cytosol)
   MetaNetX MNXR26675

7. heptosyltransferase I (LPS core synthesis), EC 2.4.1.-
   ADP-L-glycero-D-manno-heptose + KDO(2)-lipid (A) -> ADP + H+ + heptosyl-kdo2-lipidA  (cytosol)
   MetaNetX MNXR2941

8. heptosyltransferase II (LPS core synthesis), EC 2.4.1.-
   ADP-L-glycero-D-manno-heptose + heptosyl-kdo2-lipidA -> ADP + H+ + heptosyl-heptosyl-kdo2-lipidA  (cytosol)
   MetaNetX MNXR2942

9. LPS heptose kinase I (LPS core synthesis), EC 2.7.1.166
   ATP + heptosyl-heptosyl-kdo2-lipidA -> ADP + H+ + phospho-heptosyl-heptosyl-kdo2-lipidA  (cytosol)
   MetaNetX MNXR69227

10. heptosyltransferase III (LPS core synthesis), EC 2.4.1.-
   ADP-L-glycero-D-manno-heptose + phospho-heptosyl-heptosyl-kdo2-lipidA -> ADP + H+ + heptosyl-phospho-heptosyl-heptosyl-kdo2-lipidA  (cytosol)
   MetaNetX MNXR83108

11. LPS heptose kinase II (LPS core synthesis), EC 2.7.1.167
   ATP + heptosyl-phospho-heptosyl-heptosyl-kdo2-lipidA -> ADP + H+ + phospho-heptosyl-phospho-heptosyl-heptosyl-kdo2-lipidA  (cytosol)
   MetaNetX MNXR69228

12. 3-deoxy-D-manno-octulosonic acid transferase III (LPS core biosynthesis), EC 2.4.99.12
   CMP-3-deoxy-D-manno-octulosonate + phospho-heptosyl-phospho-heptosyl-heptosyl-kdo2-lipidA -> CMP + H+ + kdo-phospho-heptosyl-phospho-heptosyl-heptosyl-kdo2-lipidA  (cytosol)
   MetaNetX MNXR69478

13. rhamnosyltransferase I (LPS core biosynthesis), EC 2.4.1.-
   dTDP-L-rhamnose + kdo-phospho-heptosyl-phospho-heptosyl-heptosyl-kdo2-lipidA -> dTDP + H+ + inner core oligosaccharide lipid A (E coli)  (cytosol)
   MetaNetX MNXR94267

14. glucosyltransferase I (LPS core synthesis), EC 2.4.1.-
   inner core oligosaccharide lipid A (E coli) + UDPglucose -> glucosyl-inner core oligosaccharide lipid A + H+ + UDP  (cytosol)
   MetaNetX MNXR94192

15. galactosyltransferase I (LPS core synthesis), EC 2.4.1.-
   glucosyl-inner core oligosaccharide lipid A + UDPglucose -> galactosyl-glucosyl-inner core oligosaccharide lipid A + H+ + UDP  (cytosol)
   MetaNetX MNXR69104

16. glucosyltransferase II (LPS core synthesis), EC 2.4.1.-
   galactosyl-glucosyl-inner core oligosaccharide lipid A + UDPglucose -> glucosyl-galactosyl-glucosyl-inner core oligosaccharide lipid A + H+ + UDP  (cytosol)
   MetaNetX MNXR69158

17. glucosyltransferase III (LPS core synthesis), EC 2.4.1.-
   glucosyl-galactosyl-glucosyl-inner core oligosaccharide lipid A + UDPglucose -> glucosyl-glucosyl-galactosyl-glucosyl-inner core oligosaccharide lipid A + H+ + UDP  (cytosol)
   MetaNetX MNXR69159

18. heptosyltransferase IV (LPS core synthesis), EC 2.4.1.56
   ADP-L-glycero-D-manno-heptose + glucosyl-glucosyl-galactosyl-glucosyl-inner core oligosaccharide lipid A -> ADP + core oligosaccharide lipid A + H+  (cytosol)
   MetaNetX MNXR83109

19. 3-deoxy-D-manno-octulosonic acid transferase, EC 2.4.99.12
   CMP-3-deoxy-D-manno-octulosonate + 2,3,23-Tetrakis(beta-hydroxymyristoyl)-D-glucosaminyl-1,6-beta-D-glucosamine 1,4-bisphosphate -> CMP + H+ + KDO-lipid IV(A)  (cytosol)
   MetaNetX MNXR3619

20. sedoheptulose 7-phosphate isomerase (reversible), EC 5.3.1.-
   Sedoheptulose 7-phosphate <-> D-Glycero-D-manno-heptose 7-phosphate  (cytosol)
   MetaNetX MNXR19002

21. D-glycero-D-manno-heptose 7-phosphate kinase, EC 2.7.1.167, 2.7.7.70
   ATP + D-Glycero-D-manno-heptose 7-phosphate -> ADP + D-Glycero-D-manno-heptose 1,7-bisphosphate + H+  (cytosol)
   MetaNetX MNXR58824

22. D-glycero-D-manno-heptose 1,7-bisphosphate phosphatase, EC 3.1.3.82, 3.1.3.83
   D-Glycero-D-manno-heptose 1,7-bisphosphate + H2O -> D-Glycero-D-manno-heptose 1-phosphate + phosphate  (cytosol)
   MetaNetX MNXR2786

23. D-glycero-D-manno-hepose 1-phosphate adenyltransferase, EC 2.7.1.167, 2.7.7.70
   ATP + D-Glycero-D-manno-heptose 1-phosphate + H+ -> ADP-D-glycero-D-manno-heptose + Diphosphate  (cytosol)
   MetaNetX MNXR74523

24. ADP-D-glycero-D-manno-heptose epimerase, EC 5.1.3.20
   ADP-D-glycero-D-manno-heptose -> ADP-L-glycero-D-manno-heptose  (cytosol)
   MetaNetX MNXR74422

25. dTDP-4-dehydrorhamnose reductase, reversible, EC 1.1.1.133
   dTDP-4-dehydro-6-deoxy-L-mannose(2-) + H+ + NADPH <-> dTDP-L-rhamnose + NADP+  (cytosol)
   MetaNetX MNXR69950

26. UDP-3-O-acetylglucosamine deacetylase, EC 3.5.1.108
   H2O + UDP-3-O-(3-hydroxytetradecanoyl)-N-acetylglucosamine -> Acetate + UDP-3-O-(3-hydroxytetradecanoyl)-D-glucosamine  (cytosol)
   Genes: ABZJ_RS18395
   MetaNetX MNXR56025

27. UDP-3-O-(3-hydroxymyristoyl)glucosamine acyltransferase, EC 2.3.1.191
   (R)-3-Hydroxytetradecanoyl-[acyl-carrier protein] + UDP-3-O-(3-hydroxytetradecanoyl)-D-glucosamine -> acyl carrier protein + H+ + UDP-2,3-bis(3-hydroxytetradecanoyl)glucosamine  (cytosol)
   Genes: ABZJ_RS11195
   MetaNetX MNXR38093

28. Lipid A disaccaride synthase, EC 2.4.1.182
   2,3-Bis(3-hydroxytetradecanoyl)-beta-D-glucosaminyl 1-phosphate + UDP-2,3-bis(3-hydroxytetradecanoyl)glucosamine -> H+ + Lipid A Disaccharide + UDP  (cytosol)
   Genes: ABZJ_RS09190
   MetaNetX MNXR55674

29. Tetraacyldisaccharide 4kinase, EC 2.7.1.130
   ATP + Lipid A Disaccharide -> ADP + H+ + 2,3,23-Tetrakis(beta-hydroxymyristoyl)-D-glucosaminyl-1,6-beta-D-glucosamine 1,4-bisphosphate  (cytosol)
   Genes: ABZJ_RS08725
   MetaNetX MNXR5010

30. UDP-sugar hydrolase, EC 3.6.1.45
   H2O + UDP-2,3-bis(3-hydroxytetradecanoyl)glucosamine -> 2 H+ + 2,3-Bis(3-hydroxytetradecanoyl)-beta-D-glucosaminyl 1-phosphate + UMP  (cytosol)
   Genes: ABZJ_RS12115
   MetaNetX MNXR5314

Genes: ABZJ_RS14945, ABZJ_RS02455, ABZJ_RS07000, ABZJ_RS08730, ABZJ_RS06910, ABZJ_RS10795, ABZJ_RS09190, ABZJ_RS08725, ABZJ_RS11195, ABZJ_RS18395, ABZJ_RS12115